One subsystem of ecModel_batch (SysBioChalmers/EnzymeConstrained_humanModels), a genome-scale metabolic model of Homo sapiens: 132 reactions and 28 genes.

- NADP+ + retinol => pmet_HMR_6632 in the endoplasmic reticulum. (arm), encoded by RDH11 or RDH10.
- 0.15432 prot_Q8TC12 [extracellular] + pmet_HMR_6632 [endoplasmic reticulum] => H+ [endoplasmic reticulum] + NADPH [endoplasmic reticulum] + retinal [endoplasmic reticulum]. (No1), encoded by RDH11.
- H2O [endoplasmic reticulum] + NAD+ [endoplasmic reticulum] + retinal [endoplasmic reticulum] + 1.3959e-06 prot_P00352 [extracellular] => 2 H+ [endoplasmic reticulum] + NADH [endoplasmic reticulum] + retinoate [endoplasmic reticulum]. (No1), encoded by ALDH1A1.
- retinoate => 9-cis-retinoate in the endoplasmic reticulum. (reversible), no gene assigned.
- 9-cis-retinoate => retinoate in the endoplasmic reticulum. HMR_6660, no gene assigned.
- H+ + NADPH + O2 + retinoate => pmet_HMR_6658 in the endoplasmic reticulum. (arm), encoded by CYP2D6 or CYP3A5 or CYP2E1 or CYP2J2 or CYP1B1.
- 2.1786e-05 prot_P10635 [extracellular] + pmet_HMR_6658 [endoplasmic reticulum] => 18-hydroxy-all-trans-retinoate [endoplasmic reticulum] + H2O [endoplasmic reticulum] + NADP+ [endoplasmic reticulum]. (No1), encoded by CYP2D6.
- 2.1786e-05 prot_P20815 [extracellular] + pmet_HMR_6658 [endoplasmic reticulum] => 18-hydroxy-all-trans-retinoate [endoplasmic reticulum] + H2O [endoplasmic reticulum] + NADP+ [endoplasmic reticulum]. (No2), encoded by CYP3A5.
- 1.177e-05 prot_P05181 [extracellular] + pmet_HMR_6658 [endoplasmic reticulum] => 18-hydroxy-all-trans-retinoate [endoplasmic reticulum] + H2O [endoplasmic reticulum] + NADP+ [endoplasmic reticulum]. (No3), encoded by CYP2E1.
- 2.1786e-05 prot_P51589 [extracellular] + pmet_HMR_6658 [endoplasmic reticulum] => 18-hydroxy-all-trans-retinoate [endoplasmic reticulum] + H2O [endoplasmic reticulum] + NADP+ [endoplasmic reticulum]. (No4), encoded by CYP2J2.
- 2.1786e-05 prot_Q16678 [extracellular] + pmet_HMR_6658 [endoplasmic reticulum] => 18-hydroxy-all-trans-retinoate [endoplasmic reticulum] + H2O [endoplasmic reticulum] + NADP+ [endoplasmic reticulum]. (No5), encoded by CYP1B1.
- H+ [endoplasmic reticulum] + NADPH [endoplasmic reticulum] + O2 [endoplasmic reticulum] + retinoate [endoplasmic reticulum] + 1.177e-05 prot_O43174 [extracellular] => 4-hydroxy-all-trans-retinoate [endoplasmic reticulum] + H2O [endoplasmic reticulum] + NADP+ [endoplasmic reticulum]. (No1), encoded by CYP26A1.
- 4-hydroxy-all-trans-retinoate [endoplasmic reticulum] + NADPH [endoplasmic reticulum] + O2 [endoplasmic reticulum] + 1.177e-05 prot_Q9NR63 [extracellular] => 4-oxo-all-trans-retinoate [endoplasmic reticulum] + H+ [endoplasmic reticulum] + H2O [endoplasmic reticulum] + NADP+ [endoplasmic reticulum]. (No1), encoded by CYP26B1.
- 2 H+ [endoplasmic reticulum] + NADH [endoplasmic reticulum] + retinoate [endoplasmic reticulum] + 0.0039683 prot_P00352 [extracellular] => 13-cis-retinal [endoplasmic reticulum] + H2O [endoplasmic reticulum] + NAD+ [endoplasmic reticulum]. (reversible) (No1), encoded by ALDH1A1.
- 13-cis-retinal [endoplasmic reticulum] + H2O [endoplasmic reticulum] + NAD+ [endoplasmic reticulum] + 8.4175e-05 prot_P00352 [extracellular] => 2 H+ [endoplasmic reticulum] + NADH [endoplasmic reticulum] + retinoate [endoplasmic reticulum]. (No1), encoded by ALDH1A1.
- 13-cis-retinal [endoplasmic reticulum] + H2O [endoplasmic reticulum] + NAD+ [endoplasmic reticulum] + 8.4175e-05 prot_P00352 [extracellular] => 13-cis-retinoate [endoplasmic reticulum] + 2 H+ [endoplasmic reticulum] + NADH [endoplasmic reticulum]. (No1), encoded by ALDH1A1.
- 13-cis-retinoate [endoplasmic reticulum] + H+ [endoplasmic reticulum] + NADPH [endoplasmic reticulum] + O2 [endoplasmic reticulum] + 1.177e-05 prot_Q9NR63 [extracellular] => 4-oxo-13-cis-retinoate [endoplasmic reticulum] + H2O [endoplasmic reticulum] + NADP+ [endoplasmic reticulum]. (No1), encoded by CYP26B1.
- 13-cis-retinoate [endoplasmic reticulum] + 2 H+ [endoplasmic reticulum] + NADH [endoplasmic reticulum] + 0.0039683 prot_P00352 [extracellular] => 13-cis-retinal [endoplasmic reticulum] + H2O [endoplasmic reticulum] + NAD+ [endoplasmic reticulum]. (reversible) (No1), encoded by ALDH1A1.
- 13-cis-retinal [endoplasmic reticulum] + H+ [endoplasmic reticulum] + NADPH [endoplasmic reticulum] + O2 [endoplasmic reticulum] + 1.177e-05 prot_O43174 [extracellular] => 4-OH-13-cis-retinal [endoplasmic reticulum] + H2O [endoplasmic reticulum] + NADP+ [endoplasmic reticulum]. (No1), encoded by CYP26A1.
- 9-cis-retinoate [endoplasmic reticulum] + NADPH [endoplasmic reticulum] + O2 [endoplasmic reticulum] + 1.177e-05 prot_Q9NR63 [extracellular] => 4-oxo-9-cis-retinoate [endoplasmic reticulum] + H+ [endoplasmic reticulum] + H2O [endoplasmic reticulum] + NADP+ [endoplasmic reticulum]. (No1), encoded by CYP26B1.
- 4-oxo-9-cis-retinoate [endoplasmic reticulum] + UDP-glucuronate [endoplasmic reticulum] + 1.9399e-07 prot_P36537 [extracellular] => 4-oxo-9-cis-retinoyl-beta-glucuronide [endoplasmic reticulum] + UDP [endoplasmic reticulum]. (No1), encoded by UGT2B10.
- 9-cis-retinoate [endoplasmic reticulum] + 2 H+ [endoplasmic reticulum] + NADH [endoplasmic reticulum] + 0.0039683 prot_P00352 [extracellular] => 9-cis-retinal [endoplasmic reticulum] + H2O [endoplasmic reticulum] + NAD+ [endoplasmic reticulum]. (reversible) (No1), encoded by ALDH1A1.
- 9-cis-retinal [endoplasmic reticulum] + H2O [endoplasmic reticulum] + NAD+ [endoplasmic reticulum] + 8.4175e-05 prot_P00352 [extracellular] => 9-cis-retinoate [endoplasmic reticulum] + 2 H+ [endoplasmic reticulum] + NADH [endoplasmic reticulum]. (No1), encoded by ALDH1A1.
- 9-cis-retinal [endoplasmic reticulum] + H+ [endoplasmic reticulum] + NADPH [endoplasmic reticulum] + O2 [endoplasmic reticulum] + 2.1786e-05 prot_P05177 [extracellular] => 4-OH-9-cis-retinal [endoplasmic reticulum] + H2O [endoplasmic reticulum] + NADP+ [endoplasmic reticulum]. (No1), encoded by CYP1A2.
- 4-OH-9-cis-retinal [endoplasmic reticulum] + NADPH [endoplasmic reticulum] + O2 [endoplasmic reticulum] + 2.1786e-05 prot_P05177 [extracellular] => 4-oxo-9-cis-retinal [endoplasmic reticulum] + H+ [endoplasmic reticulum] + H2O [endoplasmic reticulum] + NADP+ [endoplasmic reticulum]. (No1), encoded by CYP1A2.
- H+ [endoplasmic reticulum] + NADPH [endoplasmic reticulum] + O2 [endoplasmic reticulum] + retinal [endoplasmic reticulum] + 2.1786e-05 prot_P05177 [extracellular] => 4-OH-retinal [endoplasmic reticulum] + H2O [endoplasmic reticulum] + NADP+ [endoplasmic reticulum]. (No1), encoded by CYP1A2.
- 0.15432 prot_Q8IZV5 [extracellular] + pmet_HMR_6632 [endoplasmic reticulum] => H+ [endoplasmic reticulum] + NADPH [endoplasmic reticulum] + retinal [endoplasmic reticulum]. (No2), encoded by RDH10.
- NAD+ + retinol => pmet_HMR_6633 in the endoplasmic reticulum. (arm), encoded by HSD17B6 or RDH5 or ADH5.
- 0.00098155 prot_O14756 [extracellular] + pmet_HMR_6633 [endoplasmic reticulum] => H+ [endoplasmic reticulum] + NADH [endoplasmic reticulum] + retinal [endoplasmic reticulum]. (No1), encoded by HSD17B6.
- 2.2401e-09 prot_Q92781 [extracellular] + pmet_HMR_6633 [endoplasmic reticulum] => H+ [endoplasmic reticulum] + NADH [endoplasmic reticulum] + retinal [endoplasmic reticulum]. (No2), encoded by RDH5.
- 1.5288e-07 prot_P11766 [extracellular] + pmet_HMR_6633 [endoplasmic reticulum] => H+ [endoplasmic reticulum] + NADH [endoplasmic reticulum] + retinal [endoplasmic reticulum]. (No3), encoded by ADH5.
- H+ [endoplasmic reticulum] + NADPH [endoplasmic reticulum] + O2 [endoplasmic reticulum] + retinol [endoplasmic reticulum] + 1.177e-05 prot_Q9NR63 [extracellular] => 4-hydroxyvitamin A1 [endoplasmic reticulum] + H2O [endoplasmic reticulum] + NADP+ [endoplasmic reticulum]. (No1), encoded by CYP26B1.
- 4-OH-9-cis-retinal [cytosol] + NADPH [cytosol] + O2 [cytosol] + 2.1786e-05 prot_P05177 [extracellular] => 4-oxo-9-cis-retinal [cytosol] + H+ [cytosol] + H2O [cytosol] + NADP+ [cytosol]. (No1), encoded by CYP1A2.
- retinal => 11-cis-retinal in the cytosol. HMR_6651, encoded by RBP2.
- 11-cis-retinal + H+ + NADH => pmet_HMR_6638 in the cytosol. (arm), encoded by HSD17B6 or RDH5 or RDH16 or DHRS4 or DHRS4L2 or RBP3.
- 0.0004067 prot_O14756 [extracellular] + pmet_HMR_6638 [cytosol] => 11-cis-retinol [cytosol] + NAD+ [cytosol]. (No1), encoded by HSD17B6.
- 11-cis-retinol => retinol in the cytosol. HMR_8711, no gene assigned.
- retinol => 11-cis-retinol in the cytosol. (reversible), no gene assigned.
- 11-cis-retinol [cytosol] + PC-LD pool [cytosol] + 0.031746 prot_O75907 [extracellular] => 11-cis-retinyl-palmitate [cytosol] + 1-lysolecithin pool [cytosol]. (No1), encoded by DGAT1.
- 11-cis-retinyl-palmitate [cytosol] + CoA [cytosol] + 0.031746 prot_O75907 [extracellular] => 11-cis-retinol [cytosol] + palmitoyl-CoA [cytosol]. (reversible) (No1), encoded by DGAT1.
- 11-cis-retinol [cytosol] + palmitoyl-CoA [cytosol] + 0.00030193 prot_O75907 [extracellular] => 11-cis-retinyl-palmitate [cytosol] + CoA [cytosol]. (No1), encoded by DGAT1.
- 11-cis-retinol + NAD+ => pmet_HMR_6638_REV in the cytosol. (reversible) (arm), encoded by HSD17B6 or RDH5 or RDH16 or DHRS4 or DHRS4L2 or RBP3.
- 0.00098155 prot_O14756 [extracellular] + pmet_HMR_6638_REV [cytosol] => 11-cis-retinal [cytosol] + H+ [cytosol] + NADH [cytosol]. (reversible) (No1), encoded by HSD17B6.
- 11-cis-retinal + H+ + NADPH => pmet_HMR_8709 in the cytosol. (arm), encoded by HSD17B6 or RDH5 or RDH16 or DHRS4 or DHRS4L2 or RBP3.
- 4.7893e-05 prot_O14756 [extracellular] + pmet_HMR_8709 [cytosol] => 11-cis-retinol [cytosol] + NADP+ [cytosol]. (No1), encoded by HSD17B6.
- 11-cis-retinol + NADP+ => pmet_HMR_8709_REV in the cytosol. (reversible) (arm), encoded by HSD17B6 or RDH5 or RDH16 or DHRS4 or DHRS4L2 or RBP3.
- 4.7893e-05 prot_O14756 [extracellular] + pmet_HMR_8709_REV [cytosol] => 11-cis-retinal [cytosol] + H+ [cytosol] + NADPH [cytosol]. (reversible) (No1), encoded by HSD17B6.
- 2.2401e-09 prot_Q92781 [extracellular] + pmet_HMR_8709_REV [cytosol] => 11-cis-retinal [cytosol] + H+ [cytosol] + NADPH [cytosol]. (reversible) (No2), encoded by RDH5.
- 1.1067e-06 prot_O75452 [extracellular] + pmet_HMR_8709_REV [cytosol] => 11-cis-retinal [cytosol] + H+ [cytosol] + NADPH [cytosol]. (reversible) (No3), encoded by RDH16.
- 1.1431e-06 prot_Q9BTZ2 [extracellular] + pmet_HMR_8709_REV [cytosol] => 11-cis-retinal [cytosol] + H+ [cytosol] + NADPH [cytosol]. (reversible) (No4), encoded by DHRS4.
- 1.1067e-06 prot_Q6PKH6 [extracellular] + pmet_HMR_8709_REV [cytosol] => 11-cis-retinal [cytosol] + H+ [cytosol] + NADPH [cytosol]. (reversible) (No5), encoded by DHRS4L2.
- 1.1431e-06 prot_P10745 [extracellular] + pmet_HMR_8709_REV [cytosol] => 11-cis-retinal [cytosol] + H+ [cytosol] + NADPH [cytosol]. (reversible) (No6), encoded by RBP3.
- 2.2401e-09 prot_Q92781 [extracellular] + pmet_HMR_8709 [cytosol] => 11-cis-retinol [cytosol] + NADP+ [cytosol]. (No2), encoded by RDH5.
- 1.5518e-06 prot_O75452 [extracellular] + pmet_HMR_8709 [cytosol] => 11-cis-retinol [cytosol] + NADP+ [cytosol]. (No3), encoded by RDH16.
- 1.5518e-06 prot_Q9BTZ2 [extracellular] + pmet_HMR_8709 [cytosol] => 11-cis-retinol [cytosol] + NADP+ [cytosol]. (No4), encoded by DHRS4.
- 1.5518e-06 prot_Q6PKH6 [extracellular] + pmet_HMR_8709 [cytosol] => 11-cis-retinol [cytosol] + NADP+ [cytosol]. (No5), encoded by DHRS4L2.
- 1.5518e-06 prot_P10745 [extracellular] + pmet_HMR_8709 [cytosol] => 11-cis-retinol [cytosol] + NADP+ [cytosol]. (No6), encoded by RBP3.
- 2.2401e-09 prot_Q92781 [extracellular] + pmet_HMR_6638_REV [cytosol] => 11-cis-retinal [cytosol] + H+ [cytosol] + NADH [cytosol]. (reversible) (No2), encoded by RDH5.
- 1.5288e-07 prot_O75452 [extracellular] + pmet_HMR_6638_REV [cytosol] => 11-cis-retinal [cytosol] + H+ [cytosol] + NADH [cytosol]. (reversible) (No3), encoded by RDH16.
- 1.1292e-06 prot_Q9BTZ2 [extracellular] + pmet_HMR_6638_REV [cytosol] => 11-cis-retinal [cytosol] + H+ [cytosol] + NADH [cytosol]. (reversible) (No4), encoded by DHRS4.
- 1.5288e-07 prot_Q6PKH6 [extracellular] + pmet_HMR_6638_REV [cytosol] => 11-cis-retinal [cytosol] + H+ [cytosol] + NADH [cytosol]. (reversible) (No5), encoded by DHRS4L2.
- 0.00098155 prot_P10745 [extracellular] + pmet_HMR_6638_REV [cytosol] => 11-cis-retinal [cytosol] + H+ [cytosol] + NADH [cytosol]. (reversible) (No6), encoded by RBP3.
- NADP+ + retinol => pmet_HMR_6630 in the cytosol. (arm), encoded by RDH11 or RDH10.
- pmet_HMR_6630 [cytosol] + 0.15432 prot_Q8TC12 [extracellular] => H+ [cytosol] + NADPH [cytosol] + retinal [cytosol]. (No1), encoded by RDH11.
- PE-LD pool + retinal => APE + H+ + H2O in the cytosol. (reversible), no gene assigned.
- APE + H+ + H2O => PE-LD pool + retinal in the cytosol. HMR_6690, no gene assigned.
- APE + H+ + retinal => A2PE-H2 + H2O in the cytosol. (reversible), no gene assigned.
- A2PE-H2 + H2O => APE + H+ + retinal in the cytosol. HMR_6691, no gene assigned.
- retinal => 9-cis-retinal in the cytosol. (reversible), no gene assigned.
- 9-cis-retinal => retinal in the cytosol. HMR_8702, no gene assigned.
- retinal => 13-cis-retinal in the cytosol. (reversible), no gene assigned.
- 13-cis-retinal => retinal in the cytosol. HMR 6672, no gene assigned.
- H2O [cytosol] + NAD+ [cytosol] + retinal [cytosol] + 1.3959e-06 prot_P00352 [extracellular] => 2 H+ [cytosol] + NADH [cytosol] + retinoate [cytosol]. (No1), encoded by ALDH1A1.
- retinoate => 9-cis-retinoate in the cytosol. (reversible), no gene assigned.
- 9-cis-retinoate => retinoate in the cytosol. HMR_6659, no gene assigned.
- H+ + NADPH + O2 + retinoate => pmet_HMR_6657 in the cytosol. (arm), encoded by CYP2D6 or CYP3A5 or CYP2E1 or CYP2J2 or CYP1B1.
- 2.1786e-05 prot_P10635 [extracellular] + pmet_HMR_6657 [cytosol] => 18-hydroxy-all-trans-retinoate [cytosol] + H2O [cytosol] + NADP+ [cytosol]. (No1), encoded by CYP2D6.
- 2.1786e-05 prot_P20815 [extracellular] + pmet_HMR_6657 [cytosol] => 18-hydroxy-all-trans-retinoate [cytosol] + H2O [cytosol] + NADP+ [cytosol]. (No2), encoded by CYP3A5.
- 1.177e-05 prot_P05181 [extracellular] + pmet_HMR_6657 [cytosol] => 18-hydroxy-all-trans-retinoate [cytosol] + H2O [cytosol] + NADP+ [cytosol]. (No3), encoded by CYP2E1.
- 2.1786e-05 prot_P51589 [extracellular] + pmet_HMR_6657 [cytosol] => 18-hydroxy-all-trans-retinoate [cytosol] + H2O [cytosol] + NADP+ [cytosol]. (No4), encoded by CYP2J2.
- 2.1786e-05 prot_Q16678 [extracellular] + pmet_HMR_6657 [cytosol] => 18-hydroxy-all-trans-retinoate [cytosol] + H2O [cytosol] + NADP+ [cytosol]. (No5), encoded by CYP1B1.
- H+ [cytosol] + NADPH [cytosol] + O2 [cytosol] + retinoate [cytosol] + 1.177e-05 prot_O43174 [extracellular] => 4-hydroxy-all-trans-retinoate [cytosol] + H2O [cytosol] + NADP+ [cytosol]. (No1), encoded by CYP26A1.
- 4-hydroxy-all-trans-retinoate [cytosol] + NADPH [cytosol] + O2 [cytosol] + 1.177e-05 prot_Q9NR63 [extracellular] => 4-oxo-all-trans-retinoate [cytosol] + H+ [cytosol] + H2O [cytosol] + NADP+ [cytosol]. (No1), encoded by CYP26B1.
- H+ [cytosol] + NADPH [cytosol] + O2 [cytosol] + retinoate [cytosol] + 2.1786e-05 prot_P51589 [extracellular] => 4-hydroxyretinoic acid [cytosol] + H2O [cytosol] + NADP+ [cytosol]. (No1), encoded by CYP2J2.
- retinoate [cytosol] + 2.8935e-08 prot_P09488 [extracellular] => 13-cis-retinoate [cytosol]. (reversible) (No1), encoded by GSTM1.
- 13-cis-retinoate [cytosol] + 2.8935e-08 prot_P09488 [extracellular] => retinoate [cytosol]. (No1), encoded by GSTM1.
- 13-cis-retinoate [cytosol] + H+ [cytosol] + NADPH [cytosol] + O2 [cytosol] + 1.177e-05 prot_Q9NR63 [extracellular] => 5,8-epoxy-13-cis-retinoate [cytosol] + H2O [cytosol] + NADP+ [cytosol]. (No1), encoded by CYP26B1.
- 13-cis-retinoate [cytosol] + 2 H+ [cytosol] + NADH [cytosol] + 0.0039683 prot_P00352 [extracellular] => 13-cis-retinal [cytosol] + H2O [cytosol] + NAD+ [cytosol]. (reversible) (No1), encoded by ALDH1A1.
- 13-cis-retinal [cytosol] + H2O [cytosol] + NAD+ [cytosol] + 8.4175e-05 prot_P00352 [extracellular] => 13-cis-retinoate [cytosol] + 2 H+ [cytosol] + NADH [cytosol]. (No1), encoded by ALDH1A1.
- 13-cis-retinal [cytosol] + H+ [cytosol] + NADPH [cytosol] + O2 [cytosol] + 1.177e-05 prot_O43174 [extracellular] => 4-OH-13-cis-retinal [cytosol] + H2O [cytosol] + NADP+ [cytosol]. (No1), encoded by CYP26A1.
- 13-cis-retinal [cytosol] + H+ [cytosol] + NADH [cytosol] + 2.2401e-09 prot_Q92781 [extracellular] => 13-cis-retinol [cytosol] + NAD+ [cytosol]. (No1), encoded by RDH5.
- 13-cis-retinol [cytosol] + NAD+ [cytosol] + 2.2401e-09 prot_Q92781 [extracellular] => 13-cis-retinal [cytosol] + H+ [cytosol] + NADH [cytosol]. (reversible) (No1), encoded by RDH5.
- 9-cis-retinoate [cytosol] + NADPH [cytosol] + O2 [cytosol] + 1.177e-05 prot_Q9NR63 [extracellular] => 4-oxo-9-cis-retinoate [cytosol] + H+ [cytosol] + H2O [cytosol] + NADP+ [cytosol]. (No1), encoded by CYP26B1.
- 4-oxo-9-cis-retinoate [cytosol] + UDP-glucuronate [cytosol] + 1.9399e-07 prot_P36537 [extracellular] => 4-oxo-9-cis-retinoyl-beta-glucuronide [cytosol] + UDP [cytosol]. (No1), encoded by UGT2B10.
- 4-oxo-9-cis-retinoyl-beta-glucuronide [cytosol] + UDP [cytosol] + 1.9399e-07 prot_P36537 [extracellular] => 4-oxo-9-cis-retinoate [cytosol] + UDP-glucuronate [cytosol]. (reversible) (No1), encoded by UGT2B10.
- 9-cis-retinal + H+ + NADH => pmet_HMR_6644 in the cytosol. (arm), encoded by HSD17B6 or RDH5 or RDH16 or DHRS4 or DHRS4L2 or RBP3.
- 0.0004067 prot_O14756 [extracellular] + pmet_HMR_6644 [cytosol] => 9-cis-retinol [cytosol] + NAD+ [cytosol]. (No1), encoded by HSD17B6.
- 9-cis-retinol + NAD+ => pmet_HMR_6644_REV in the cytosol. (reversible) (arm), encoded by HSD17B6 or RDH5 or RDH16 or DHRS4 or DHRS4L2 or RBP3.
- 0.00098155 prot_O14756 [extracellular] + pmet_HMR_6644_REV [cytosol] => 9-cis-retinal [cytosol] + H+ [cytosol] + NADH [cytosol]. (reversible) (No1), encoded by HSD17B6.
- 2.2401e-09 prot_Q92781 [extracellular] + pmet_HMR_6644_REV [cytosol] => 9-cis-retinal [cytosol] + H+ [cytosol] + NADH [cytosol]. (reversible) (No2), encoded by RDH5.
- 1.5288e-07 prot_O75452 [extracellular] + pmet_HMR_6644_REV [cytosol] => 9-cis-retinal [cytosol] + H+ [cytosol] + NADH [cytosol]. (reversible) (No3), encoded by RDH16.
- 1.1292e-06 prot_Q9BTZ2 [extracellular] + pmet_HMR_6644_REV [cytosol] => 9-cis-retinal [cytosol] + H+ [cytosol] + NADH [cytosol]. (reversible) (No4), encoded by DHRS4.
- 1.5288e-07 prot_Q6PKH6 [extracellular] + pmet_HMR_6644_REV [cytosol] => 9-cis-retinal [cytosol] + H+ [cytosol] + NADH [cytosol]. (reversible) (No5), encoded by DHRS4L2.
- 0.00098155 prot_P10745 [extracellular] + pmet_HMR_6644_REV [cytosol] => 9-cis-retinal [cytosol] + H+ [cytosol] + NADH [cytosol]. (reversible) (No6), encoded by RBP3.
- 2.2401e-09 prot_Q92781 [extracellular] + pmet_HMR_6644 [cytosol] => 9-cis-retinol [cytosol] + NAD+ [cytosol]. (No2), encoded by RDH5.
- 5.4466e-07 prot_O75452 [extracellular] + pmet_HMR_6644 [cytosol] => 9-cis-retinol [cytosol] + NAD+ [cytosol]. (No3), encoded by RDH16.
- 0.0039683 prot_Q9BTZ2 [extracellular] + pmet_HMR_6644 [cytosol] => 9-cis-retinol [cytosol] + NAD+ [cytosol]. (No4), encoded by DHRS4.
- 5.4466e-07 prot_Q6PKH6 [extracellular] + pmet_HMR_6644 [cytosol] => 9-cis-retinol [cytosol] + NAD+ [cytosol]. (No5), encoded by DHRS4L2.
- 0.0004067 prot_P10745 [extracellular] + pmet_HMR_6644 [cytosol] => 9-cis-retinol [cytosol] + NAD+ [cytosol]. (No6), encoded by RBP3.
- A2PE-H2 + FAD => A2PE + FADH2 in the cytosol. HMR_6692, no gene assigned.
- A2PE + H2O => N-retinylidene-N-retinylethanolamine + phosphatidate-LD-PE pool in the cytosol. HMR_6693, no gene assigned.
- N-retinylidene-N-retinylethanolamine + phosphatidate-LD-PE pool => A2PE + H2O in the cytosol. (reversible), no gene assigned.
- A2PE + FADH2 => A2PE-H2 + FAD in the cytosol. (reversible), no gene assigned.
- 0.15432 prot_Q8IZV5 [extracellular] + pmet_HMR_6630 [cytosol] => H+ [cytosol] + NADPH [cytosol] + retinal [cytosol]. (No2), encoded by RDH10.
- NAD+ + retinol => pmet_HMR_6631 in the cytosol. (arm), encoded by HSD17B6 or RDH5 or ADH5.
- 0.00098155 prot_O14756 [extracellular] + pmet_HMR_6631 [cytosol] => H+ [cytosol] + NADH [cytosol] + retinal [cytosol]. (No1), encoded by HSD17B6.
- pmet_HMR_6631 [cytosol] + 2.2401e-09 prot_Q92781 [extracellular] => H+ [cytosol] + NADH [cytosol] + retinal [cytosol]. (No2), encoded by RDH5.
- 1.5288e-07 prot_P11766 [extracellular] + pmet_HMR_6631 [cytosol] => H+ [cytosol] + NADH [cytosol] + retinal [cytosol]. (No3), encoded by ADH5.
- NADPH [cytosol] + O2 [cytosol] + retinol [cytosol] + 1.177e-05 prot_O43174 [extracellular] => 4-oxoretinol [cytosol] + H+ [cytosol] + H2O [cytosol] + NADP+ [cytosol]. (No1), encoded by CYP26A1.
- PC-LD pool [cytosol] + retinol [cytosol] + 0.031746 prot_O75907 [extracellular] => 1-lysolecithin pool [cytosol] + retinyl-ester [cytosol]. (No1), encoded by DGAT1.
- H2O + retinyl-ester => pmet_HMR_6636 in the cytosol. (arm), encoded by DAGLB or CEL or CES3 or CES2 or PNPLA2 or PNLIPRP2.
- 4.2735e-08 prot_Q8NCG7 [extracellular] + pmet_HMR_6636 [cytosol] => fatty acid-retinol pool [cytosol] + retinol [cytosol]. (No1), encoded by DAGLB.
- H+ [cytosol] + NADPH [cytosol] + O2 [cytosol] + retinol [cytosol] + 1.177e-05 prot_Q9NR63 [extracellular] => 4-hydroxyvitamin A1 [cytosol] + H2O [cytosol] + NADP+ [cytosol]. (No1), encoded by CYP26B1.
- 4.2669e-07 prot_Q6UWW8 [extracellular] + pmet_HMR_6636 [cytosol] => fatty acid-retinol pool [cytosol] + retinol [cytosol]. (No2), encoded by CES3.
- 4.2669e-07 prot_O00748 [extracellular] + pmet_HMR_6636 [cytosol] => fatty acid-retinol pool [cytosol] + retinol [cytosol]. (No3), encoded by CES2.
- 3.1095e-08 prot_Q96AD5 [extracellular] + pmet_HMR_6636 [cytosol] => fatty acid-retinol pool [cytosol] + retinol [cytosol]. (No4), encoded by PNPLA2.
- 3.1095e-08 prot_P54317 [extracellular] + pmet_HMR_6636 [cytosol] => fatty acid-retinol pool [cytosol] + retinol [cytosol]. (No5), encoded by PNLIPRP2.
- 2.2401e-09 prot_Q92781 [extracellular] + pmet_HMR_6638 [cytosol] => 11-cis-retinol [cytosol] + NAD+ [cytosol]. (No2), encoded by RDH5.
- pmet_HMR_6638 [cytosol] + 5.4466e-07 prot_O75452 [extracellular] => 11-cis-retinol [cytosol] + NAD+ [cytosol]. (No3), encoded by RDH16.
- 0.00021044 prot_Q9BTZ2 [extracellular] + pmet_HMR_6638 [cytosol] => 11-cis-retinol [cytosol] + NAD+ [cytosol]. (No4), encoded by DHRS4.
- pmet_HMR_6638 [cytosol] + 5.4466e-07 prot_Q6PKH6 [extracellular] => 11-cis-retinol [cytosol] + NAD+ [cytosol]. (No5), encoded by DHRS4L2.
- pmet_HMR_6638 [cytosol] + 0.00021044 prot_P10745 [extracellular] => 11-cis-retinol [cytosol] + NAD+ [cytosol]. (No6), encoded by RBP3.

Subsystem: Retinol metabolism